A KEGG organism pathway
Organism: Akanthomyces muscarius (Eukaryotes > Fungi > Ascomycetes > Sordariomycetes) (part 8 of 9)
Derived from the reference map by orthology, which does not show that the pathway is active here.

Further reactions
- Biotin <=> Biotinyl-5'-AMP. ATP + Biotin <=> Diphosphate + Biotinyl-5'-AMP (R01074, EC 6.3.4.10, 6.3.4.11, 6.3.4.15, 6.3.4.9). Catalysed by biotin---protein ligase: LMH87_011121.
- Biotinyl-5'-AMP <=> Holo-[carboxylase]. Biotinyl-5'-AMP + Apo-[carboxylase] <=> AMP + Holo-[carboxylase] (R05145, EC 6.3.4.10, 6.3.4.11, 6.3.4.15, 6.3.4.9). Catalysed by biotin---protein ligase: LMH87_011121.
- (S)-Ureidoglycolate <=> Urea. (S)-Ureidoglycolate <=> Glyoxylate + Urea (R00776, EC 4.3.2.3). Catalysed by ureidoglycolate lyase: LMH87_011755.
- Urea <=> Urea-1-carboxylate. ATP + Urea + HCO3- <=> ADP + Orthophosphate + Urea-1-carboxylate (R00774, EC 6.3.4.6). Catalysed by urea/guanidine carboxylase: LMH87_004868.
- Urea <=> HCO3-. Urea + 2 H2O <=> HCO3- + 2 Ammonia (R13420, EC 3.5.1.5). Catalysed by urease: LMH87_006064, LMH87_006510.
- HCO3- <=> CO2. HCO3- + H+ <=> CO2 + H2O (R10092, EC 4.2.1.1). Catalysed by carbonic anhydrase: LMH87_003407, LMH87_009625.
- ADP-glucose <=> D-Glucose 1-phosphate. ADP-glucose + H2O <=> AMP + D-Glucose 1-phosphate (R00951, EC 3.6.1.21). Catalysed by ADP-sugar diphosphatase: LMH87_011826.
- Starch <=> alpha-D-Glucose. Starch + H2O <=> D-Glucose + Starch (R01790, EC 3.2.1.3). Catalysed by glucoamylase: LMH87_009649.
- Starch <=> Dextrin. Starch <=> Dextrin + Maltose (R02112, EC 3.2.1.1). Catalysed by alpha-amylase: LMH87_008351, LMH87_009057.
- Maltodextrin <=> Maltose. Maltodextrin + H2O <=> Maltose (R11262, EC 3.2.1.1). Catalysed by alpha-amylase: LMH87_008351, LMH87_009057.
- Maltose <=> D-Glucose. Maltose + H2O <=> 2 D-Glucose (R00028, EC 3.2.1.20). Catalysed by alpha-glucosidase: LMH87_001795, LMH87_011650, LMH87_011699, LMH87_011955.
- 4a-Hydroxytetrahydrobiopterin <=> Dihydrobiopterin. 4a-Hydroxytetrahydrobiopterin <=> Dihydrobiopterin + H2O (R04734, EC 4.2.1.96). Catalysed by 4a-hydroxytetrahydrobiopterin dehydratase: LMH87_006331.
- Tetrahydrobiopterin <=> 7,8-Dihydrobiopterin. Tetrahydrobiopterin + NADP+ <=> 7,8-Dihydrobiopterin + NADPH + H+ (R11765, EC 1.5.1.3). Catalysed by dihydrofolate reductase: LMH87_003569.
- Naringenin <=> Naringenin 7-O-beta-D-glucoside. Naringenin 7-O-beta-D-glucoside + H2O <=> Naringenin + beta-D-Glucose (R13081, EC 3.2.1.21). Catalysed by beta-glucosidase: LMH87_000791, LMH87_002065, LMH87_003019, LMH87_006587, LMH87_008939, LMH87_011036, LMH87_011965.
- Tyramine <=> 4-Hydroxyphenylacetaldehyde. Tyramine + H2O + Oxygen <=> 4-Hydroxyphenylacetaldehyde + Ammonia + Hydrogen peroxide (R02382, EC 1.4.3.21, 1.4.3.4). Catalysed by monoamine oxidase: LMH87_006457, LMH87_010726; primary-amine oxidase: LMH87_007774, LMH87_008789, LMH87_011231, LMH87_012082.
- Very-long-chain acyl-CoA <=> Very-long-chain trans-2,3-dehydroacyl-CoA. Very-long-chain acyl-CoA + NADP+ <=> Very-long-chain trans-2,3-dehydroacyl-CoA + NADPH + H+ (R10828, EC 1.3.1.93). Catalysed by very-long-chain enoyl-CoA reductase: LMH87_011274.
- 1,3-Diaminopropane <=> 3-Aminopropanal. 1,3-Diaminopropane + Oxygen + H2O <=> 3-Aminopropanal + Ammonia + Hydrogen peroxide (R03139, EC 1.4.3.21). Catalysed by primary-amine oxidase: LMH87_007774, LMH87_008789, LMH87_011231, LMH87_012082.
- (S)-4-Hydroxymandelonitrile <=> Dhurrin. Dhurrin + H2O <=> (S)-4-Hydroxymandelonitrile + beta-D-Glucose (R10035, EC 3.2.1.21). Catalysed by beta-glucosidase: LMH87_004174, LMH87_011147; beta-glucosidase: LMH87_000791, LMH87_002065, LMH87_003019, LMH87_006587, LMH87_008939, LMH87_011036, LMH87_011965.
- Sphinganine <=> Sphinganine 1-phosphate. ATP + Sphinganine <=> ADP + Sphinganine 1-phosphate (R02976, EC 2.7.1.91). Catalysed by sphingosine kinase: LMH87_001015.
- Sphinganine 1-phosphate <=> Ethanolamine phosphate. Sphinganine 1-phosphate <=> Ethanolamine phosphate + Hexadecanal (R02464, EC 4.1.2.27). Catalysed by sphinganine-1-phosphate aldolase: LMH87_011746.
- Sphinganine <=> Dihydroceramide. Dihydroceramide + H2O <=> Fatty acid + Sphinganine (R06518, EC 3.5.1.23). Catalysed by dihydroceramidase: LMH87_005887, LMH87_012019; neutral ceramidase: LMH87_004776, LMH87_008213, LMH87_009078.
- Dihydroceramide <=> Phytoceramide. Dihydroceramide + 2 Ferrocytochrome b5 + Oxygen + 2 H+ <=> Phytoceramide + 2 Ferricytochrome b5 + H2O (R06526, EC 1.14.18.5). Catalysed by sphinganine C4-monooxygenase: LMH87_003471.
- Sphinganine <=> Sphinganine 1-phosphate. Sphinganine 1-phosphate + H2O <=> Sphinganine + Orthophosphate (R06520, EC 3.1.3.4, 3.1.3.-). Catalysed by dihydrosphingosine 1-phosphate phosphatase: LMH87_000484.
- Sphinganine <=> Phytosphingosine. Sphinganine + 2 Ferrocytochrome b5 + Oxygen + 2 H+ <=> Phytosphingosine + 2 Ferricytochrome b5 + H2O (R06525, EC 1.14.18.5). Catalysed by sphinganine C4-monooxygenase: LMH87_003471.
- Phytosphingosine <=> Phytoceramide. C26-CoA + Phytosphingosine <=> CoA + Phytoceramide (R06527, EC 2.3.1.297). Catalysed by very-long-chain ceramide synthase: LMH87_010887, LMH87_011235, LMH87_011691.
- Phytosphingosine <=> Phytoceramide. Phytoceramide + H2O <=> Fatty acid + Phytosphingosine (R06528, EC 3.5.1.23). Catalysed by neutral ceramidase: LMH87_004776, LMH87_008213, LMH87_009078.
- N-Acylsphingosine <=> Sphingomyelin. Sphingomyelin + H2O <=> N-Acylsphingosine + Choline phosphate (R02541, EC 3.1.4.12). Catalysed by sphingomyelin phosphodiesterase: LMH87_001316, LMH87_002421, LMH87_003151.
- S-(Hydroxymethyl)glutathione <=> S-Formylglutathione. S-(Hydroxymethyl)glutathione + NAD+ <=> S-Formylglutathione + NADH + H+ (R06983, EC 1.1.1.284). Catalysed by S-(hydroxymethyl)glutathione dehydrogenase / alcohol dehydrogenase: LMH87_009407.
- S-Formylglutathione <=> Formate. S-Formylglutathione + H2O <=> Formate + Glutathione (R00527, EC 3.1.2.12). Catalysed by S-formylglutathione hydrolase: LMH87_004122.
- Molybdoenzyme molybdenum cofactor <=> Thio-molybdenum cofactor. Molybdoenzyme molybdenum cofactor + L-Cysteine + Reduced acceptor + H+ <=> Thio-molybdenum cofactor + L-Alanine + H2O + Acceptor (R11583, EC 2.8.1.9). Catalysed by molybdenum cofactor sulfurtransferase: LMH87_007240.
- Dopamine <=> 3,4-Dihydroxyphenylacetaldehyde. Dopamine + H2O + Oxygen <=> 3,4-Dihydroxyphenylacetaldehyde + Ammonia + Hydrogen peroxide (R04300, EC 1.4.3.21, 1.4.3.4). Catalysed by monoamine oxidase: LMH87_006457, LMH87_010726; primary-amine oxidase: LMH87_007774, LMH87_008789, LMH87_011231, LMH87_012082.
- Dopamine <=> 3-Methoxytyramine. S-Adenosyl-L-methionine + Dopamine <=> S-Adenosyl-L-homocysteine + 3-Methoxytyramine (R04301, EC 2.1.1.6). Catalysed by catechol O-methyltransferase: LMH87_011814.
- 3-Methoxytyramine <=> 3-Methoxy-4-hydroxyphenylacetaldehyde. 3-Methoxytyramine + H2O + Oxygen <=> 3-Methoxy-4-hydroxyphenylacetaldehyde + Hydrogen peroxide + Ammonia (R04890, EC 1.4.3.4). Catalysed by monoamine oxidase: LMH87_006457, LMH87_010726.
- Homovanillate <=> 3,4-Dihydroxyphenylacetate. S-Adenosyl-L-methionine + 3,4-Dihydroxyphenylacetate <=> S-Adenosyl-L-homocysteine + Homovanillate (R03304, EC 2.1.1.6). Catalysed by catechol O-methyltransferase: LMH87_011814.
- 5-Oxoproline <=> L-Glutamate. ATP + 5-Oxoproline + 2 H2O <=> ADP + Orthophosphate + L-Glutamate (R00251, EC 3.5.2.9). Catalysed by 5-oxoprolinase (ATP-hydrolysing): LMH87_006194, LMH87_010486.
- Propanoate <=> Propanoyl-CoA. ATP + Propanoate + CoA <=> AMP + Diphosphate + Propanoyl-CoA (R00925, EC 6.2.1.1, 6.2.1.17). Catalysed by acetyl-CoA synthetase: LMH87_009617; propionyl-CoA synthetase: LMH87_004853.
- Propanoate <=> Propanoyl phosphate. ATP + Propanoate <=> ADP + Propanoyl phosphate (R01353, EC 2.7.2.1). Catalysed by acetate kinase: LMH87_002887, LMH87_007790.
- D-Tagatose 6-phosphate <=> D-Tagatose 1,6-bisphosphate. D-Tagatose 6-phosphate + ATP <=> D-Tagatose 1,6-bisphosphate + ADP (R03236, EC 2.7.1.11). Catalysed by 6-phosphofructokinase 1: LMH87_004305.
- D-Tagatose 6-phosphate <=> D-Tagatose 1,6-bisphosphate. CTP + D-Tagatose 6-phosphate <=> CDP + D-Tagatose 1,6-bisphosphate (R03237, EC 2.7.1.11). Catalysed by 6-phosphofructokinase 1: LMH87_004305.
- D-Tagatose 6-phosphate <=> D-Tagatose 1,6-bisphosphate. UTP + D-Tagatose 6-phosphate <=> UDP + D-Tagatose 1,6-bisphosphate (R03238, EC 2.7.1.11). Catalysed by 6-phosphofructokinase 1: LMH87_004305.
- D-Tagatose 6-phosphate <=> D-Tagatose 1,6-bisphosphate. ITP + D-Tagatose 6-phosphate <=> IDP + D-Tagatose 1,6-bisphosphate (R03239, EC 2.7.1.11). Catalysed by 6-phosphofructokinase 1: LMH87_004305.
- myo-Inositol 4-phosphate <=> myo-Inositol. myo-Inositol 4-phosphate + H2O <=> myo-Inositol + Orthophosphate (R01186, EC 3.1.3.25). Catalysed by myo-inositol-1(or 4)-monophosphatase: LMH87_006963.
- D-myo-Inositol 1,4,5-trisphosphate <=> 1D-myo-Inositol 1,4,5,6-tetrakisphosphate. ATP + D-myo-Inositol 1,4,5-trisphosphate <=> ADP + 1D-myo-Inositol 1,4,5,6-tetrakisphosphate (R05800, EC 2.7.1.151). Catalysed by inositol-polyphosphate multikinase: LMH87_009980.
- 1D-myo-Inositol 1,4,5,6-tetrakisphosphate <=> 1D-myo-Inositol 1,3,4,5,6-pentakisphosphate. ATP + 1D-myo-Inositol 1,4,5,6-tetrakisphosphate <=> ADP + 1D-myo-Inositol 1,3,4,5,6-pentakisphosphate (R05801, EC 2.7.1.151). Catalysed by inositol-polyphosphate multikinase: LMH87_009980.
- 4-Aminobutyraldehyde <=> 4-Aminobutanoate. 4-Aminobutyraldehyde + NADP+ + H2O <=> 4-Aminobutanoate + NADPH + H+ (R01986, EC 1.2.1.3). Catalysed by aldehyde dehydrogenase (NAD+): LMH87_003076, LMH87_005898, LMH87_007207, LMH87_011087.
- 4-Aminobutyraldehyde <=> 4-Aminobutanoate. 4-Aminobutyraldehyde + NAD+ + H2O <=> 4-Aminobutanoate + NADH + H+ (R02549, EC 1.2.1.3). Catalysed by aldehyde dehydrogenase (NAD+): LMH87_003076, LMH87_005898, LMH87_007207, LMH87_011087.
- N-Methylputrescine <=> 1-Methylpyrrolinium. N-Methylputrescine + Oxygen + H+ <=> 1-Methylpyrrolinium + Hydrogen peroxide + Ammonia (R04027, EC 1.4.3.21). Catalysed by primary-amine oxidase: LMH87_007774, LMH87_008789, LMH87_011231, LMH87_012082.
- Spermidine <=> 1,3-Diaminopropane + 4-Aminobutyraldehyde. Spermidine + Oxygen + H2O <=> 1,3-Diaminopropane + 4-Aminobutyraldehyde + Hydrogen peroxide (R01914, EC 1.5.3.14). Catalysed by polyamine oxidase: LMH87_009271.
- 5-Hydroxy-L-tryptophan <=> 5-Hydroxy-N-formylkynurenine. 5-Hydroxy-L-tryptophan + Oxygen <=> 5-Hydroxy-N-formylkynurenine (R02702, EC 1.13.11.52). Catalysed by indoleamine 2,3-dioxygenase: LMH87_007130, LMH87_007825, LMH87_008562, LMH87_012010.
- 5-Hydroxy-N-formylkynurenine <=> 5-Hydroxykynurenine. 5-Hydroxy-N-formylkynurenine + H2O <=> 5-Hydroxykynurenine + Formate (R04911, EC 3.5.1.9). Catalysed by kynurenine formamidase: LMH87_004394.
- L-Noradrenaline <=> 3,4-Dihydroxymandelaldehyde. L-Noradrenaline + H2O + Oxygen <=> 3,4-Dihydroxymandelaldehyde + Ammonia + Hydrogen peroxide (R02532, EC 1.4.3.4). Catalysed by monoamine oxidase: LMH87_006457, LMH87_010726.
- 3,4-Dihydroxymandelaldehyde <=> L-Adrenaline. L-Adrenaline + H2O + Oxygen <=> 3,4-Dihydroxymandelaldehyde + Methylamine + Hydrogen peroxide (R02919, EC 1.4.3.4). Catalysed by monoamine oxidase: LMH87_006457, LMH87_010726.
- L-Adrenaline <=> L-Metanephrine. S-Adenosyl-L-methionine + L-Adrenaline <=> S-Adenosyl-L-homocysteine + L-Metanephrine (R02920, EC 2.1.1.6). Catalysed by catechol O-methyltransferase: LMH87_011814.
- L-Metanephrine <=> 3-Methoxy-4-hydroxyphenylglycolaldehyde. L-Metanephrine + H2O + Oxygen <=> 3-Methoxy-4-hydroxyphenylglycolaldehyde + Hydrogen peroxide + Methylamine (R04894, EC 1.4.3.4). Catalysed by monoamine oxidase: LMH87_006457, LMH87_010726.
- 3,4-Dihydroxymandelaldehyde <=> 3,4-Dihydroxyphenylethyleneglycol. 3,4-Dihydroxyphenylethyleneglycol + NAD+ <=> 3,4-Dihydroxymandelaldehyde + NADH + H+ (R04880, EC 1.1.1.1). Catalysed by S-(hydroxymethyl)glutathione dehydrogenase / alcohol dehydrogenase: LMH87_009407; alcohol dehydrogenase, propanol-preferring: LMH87_008624, LMH87_009680.
- 3,4-Dihydroxyphenylethyleneglycol <=> 3-Methoxy-4-hydroxyphenylethyleneglycol. S-Adenosyl-L-methionine + 3,4-Dihydroxyphenylethyleneglycol <=> S-Adenosyl-L-homocysteine + 3-Methoxy-4-hydroxyphenylethyleneglycol (R04881, EC 2.1.1.6). Catalysed by catechol O-methyltransferase: LMH87_011814.
- 3,4-Dihydroxymandelate <=> 3-Methoxy-4-hydroxymandelate. S-Adenosyl-L-methionine + 3,4-Dihydroxymandelate <=> S-Adenosyl-L-homocysteine + 3-Methoxy-4-hydroxymandelate (R04887, EC 2.1.1.6). Catalysed by catechol O-methyltransferase: LMH87_011814.
- L-Noradrenaline <=> L-Normetanephrine. S-Adenosyl-L-methionine + L-Noradrenaline <=> S-Adenosyl-L-homocysteine + L-Normetanephrine (R02534, EC 2.1.1.6). Catalysed by catechol O-methyltransferase: LMH87_011814.
- L-Normetanephrine <=> 3-Methoxy-4-hydroxyphenylglycolaldehyde. L-Normetanephrine + H2O + Oxygen <=> 3-Methoxy-4-hydroxyphenylglycolaldehyde + Ammonia + Hydrogen peroxide (R04893, EC 1.4.3.4). Catalysed by monoamine oxidase: LMH87_006457, LMH87_010726.
- L-Glutamate 5-semialdehyde <=> L-Glutamate. L-Glutamate 5-semialdehyde + NAD+ + H2O <=> L-Glutamate + NADH + H+ (R00245, EC 1.2.1.88). Catalysed by 1-pyrroline-5-carboxylate dehydrogenase: LMH87_011460.
- 3'-Phosphoadenylyl sulfate <=> Adenylyl sulfate. 3'-Phosphoadenylyl sulfate + H2O <=> Adenylyl sulfate + Orthophosphate (R00508, EC 3.1.3.7). Catalysed by 3'(2'), 5'-bisphosphate nucleotidase: LMH87_003191, LMH87_004095, LMH87_009173.
- D-Galactose <=> D-Galactonate. D-Galactose + Oxygen + H2O <=> D-Galactonate + Hydrogen peroxide (R01098, EC 1.1.3.9). Catalysed by galactose oxidase: LMH87_005085, LMH87_007688.
- Arabinan <=> L-Arabinose. Arabinan + H2O <=> Arabinan + L-Arabinose (R01762, EC 3.2.1.55). Catalysed by non-reducing end alpha-L-arabinofuranosidase: LMH87_003027, LMH87_003104, LMH87_006657, LMH87_008077.
- Lactose <=> alpha-D-Glucose + D-Galactose. Lactose + H2O <=> alpha-D-Glucose + D-Galactose (R01678, EC 3.2.1.23). Catalysed by beta-galactosidase: LMH87_007076.
- Raffinose <=> Sucrose. Raffinose + H2O <=> D-Galactose + Sucrose (R01103, EC 3.2.1.22). Catalysed by alpha-galactosidase: LMH87_001228, LMH87_002162, LMH87_005690, LMH87_009304, LMH87_010952, LMH87_011107.
- Raffinose <=> Melibiose. Raffinose + H2O <=> Melibiose + D-Fructose (R02410, EC 3.2.1.26). Catalysed by beta-fructofuranosidase: LMH87_000709.
- Melibiose <=> D-Glucose. Melibiose + H2O <=> D-Galactose + D-Glucose (R01101, EC 3.2.1.22). Catalysed by alpha-galactosidase: LMH87_001228, LMH87_002162, LMH87_005690, LMH87_009304, LMH87_010952, LMH87_011107.
- Stachyose <=> D-Gal alpha 1->6D-Gal alpha 1->6D-Glucose. Stachyose + H2O <=> D-Gal alpha 1->6D-Gal alpha 1->6D-Glucose + D-Fructose (R03635, EC 3.2.1.26). Catalysed by beta-fructofuranosidase: LMH87_000709.
- D-Gal alpha 1->6D-Gal alpha 1->6D-Glucose <=> D-Galactose. D-Gal alpha 1->6D-Gal alpha 1->6D-Glucose + H2O <=> D-Galactose + Melibiose (R05549, EC 3.2.1.22). Catalysed by alpha-galactosidase: LMH87_001228, LMH87_002162, LMH87_005690, LMH87_009304, LMH87_010952, LMH87_011107.
- Raffinose <=> Stachyose. Stachyose + H2O <=> Raffinose + D-Galactose (R03634, EC 3.2.1.22). Catalysed by alpha-galactosidase: LMH87_001228, LMH87_002162, LMH87_005690, LMH87_009304, LMH87_010952, LMH87_011107.
- 1-Alkyl-2-acylglycerol <=> 1-Alkyl-2-acylglycerophosphoethanolamine. CDP-ethanolamine + 1-Alkyl-2-acylglycerol <=> CMP + 1-Alkyl-2-acylglycerophosphoethanolamine (R06364, EC 2.7.8.1). Catalysed by ethanolaminephosphotransferase: LMH87_002395, LMH87_006814.
- sn-Glycerol 3-phosphate <=> Glycerol. sn-Glycerol 3-phosphate + H2O <=> Glycerol + Orthophosphate (R00841, EC 3.1.3.21). Catalysed by glycerol-1-phosphatase: LMH87_011795.
- sn-Glycerol 3-phosphate <=> Glycerone phosphate. sn-Glycerol 3-phosphate + NAD+ <=> Glycerone phosphate + NADH + H+ (R00842, EC 1.1.1.8). Catalysed by glycerol-3-phosphate dehydrogenase (NAD+): LMH87_010580.
- sn-Glycerol 3-phosphate <=> Glycerol. ATP + Glycerol <=> ADP + sn-Glycerol 3-phosphate (R00847, EC 2.7.1.30). Catalysed by glycerol kinase: LMH87_003358.
- sn-Glycerol 3-phosphate <=> Glycerone phosphate. sn-Glycerol 3-phosphate + FAD <=> Glycerone phosphate + FADH2 (R00848, EC 1.1.5.3). Catalysed by glycerol-3-phosphate dehydrogenase: LMH87_003360, LMH87_009779.
- 1-Acyl-sn-glycerol 3-phosphate <=> Acylglycerone phosphate. 1-Acyl-sn-glycerol 3-phosphate + NADP+ <=> Acylglycerone phosphate + NADPH + H+ (R02756, EC 1.1.1.101). Catalysed by 1-acylglycerone phosphate reductase: LMH87_007047, LMH87_010204, LMH87_010341.
- O-Alkylglycerone phosphate <=> 1-Alkyl-sn-glycero-3-phosphate. 1-Alkyl-sn-glycero-3-phosphate + NADP+ <=> O-Alkylglycerone phosphate + NADPH + H+ (R04360, EC 1.1.1.101). Catalysed by 1-acylglycerone phosphate reductase: LMH87_007047, LMH87_010204, LMH87_010341.
- 2-Acetyl-1-alkyl-sn-glycero-3-phosphocholine <=> 1-Organyl-2-lyso-sn-glycero-3-phosphocholine. Acetyl-CoA + 1-Organyl-2-lyso-sn-glycero-3-phosphocholine <=> CoA + 2-Acetyl-1-alkyl-sn-glycero-3-phosphocholine (R03437, EC 2.3.1.67). Catalysed by lysophospholipid acyltransferase: LMH87_008193.
- 1-Organyl-2-lyso-sn-glycero-3-phosphocholine <=> 1-Radyl-2-acyl-sn-glycero-3-phosphocholine. 1-Radyl-2-acyl-sn-glycero-3-phosphocholine + H2O <=> 1-Organyl-2-lyso-sn-glycero-3-phosphocholine + Carboxylate (R07387, EC 3.1.1.4). Catalysed by TAG lipase / steryl ester hydrolase / phospholipase A2 / LPA acyltransferase: LMH87_005906; cytosolic phospholipase A2: LMH87_006958.
- 2-Acetyl-1-alkyl-sn-glycero-3-phosphocholine <=> 1-Organyl-2-lyso-sn-glycero-3-phosphocholine. 2-Acetyl-1-alkyl-sn-glycero-3-phosphocholine + H2O <=> 1-Organyl-2-lyso-sn-glycero-3-phosphocholine + Acetate (R04452, EC 3.1.1.47). Catalysed by platelet-activating factor acetylhydrolase: LMH87_006869, LMH87_007267, LMH87_011838; platelet-activating factor acetylhydrolase IB subunit alpha: LMH87_005237.
- 1,2-Diacyl-sn-glycerol <=> Triacylglycerol. Phospholipid + 1,2-Diacyl-sn-glycerol <=> Lysophospholipid + Triacylglycerol (R05333, EC 2.3.1.158). Catalysed by phospholipid:diacylglycerol acyltransferase: LMH87_005827.
- 1,2-Diacyl-sn-glycerol <=> Phosphatidate. CTP + 1,2-Diacyl-sn-glycerol <=> CDP + Phosphatidate (R09944, EC 2.7.1.174). Catalysed by diacylglycerol kinase (CTP): LMH87_000419.
- N-Acetyl-D-glucosamine 6-phosphate <=> D-Glucosamine 6-phosphate. N-Acetyl-D-glucosamine 6-phosphate + H2O <=> D-Glucosamine 6-phosphate + Acetate (R02059, EC 3.5.1.25). Catalysed by N-acetylglucosamine-6-phosphate deacetylase: LMH87_009109.
- N-Acetyl-D-glucosamine 6-phosphate <=> N-Acetylmuramic acid 6-phosphate. (R)-Lactate + N-Acetyl-D-glucosamine 6-phosphate <=> N-Acetylmuramic acid 6-phosphate + H2O (R08555, EC 4.2.1.126). Catalysed by N-acetylmuramic acid 6-phosphate etherase: LMH87_000758.
- cis-4-Hydroxy-D-proline <=> 1-Pyrroline-4-hydroxy-2-carboxylate. cis-4-Hydroxy-D-proline + Oxygen <=> 1-Pyrroline-4-hydroxy-2-carboxylate + Hydrogen peroxide (R04221, EC 1.4.3.3). Catalysed by D-amino-acid oxidase: LMH87_011170, LMH87_012270.
- 3-(Methylthio)propanoate <=> 1,2-Dihydroxy-5-(methylthio)pent-1-en-3-one. 1,2-Dihydroxy-5-(methylthio)pent-1-en-3-one + Oxygen <=> 3-(Methylthio)propanoate + Formate + CO (R07363, EC 1.13.11.53). Catalysed by 1,2-dihydroxy-3-keto-5-methylthiopentene dioxygenase: LMH87_008191.
- 1-Aminocyclopropane-1-carboxylate <=> 2-Oxobutanoate. 1-Aminocyclopropane-1-carboxylate + H2O <=> 2-Oxobutanoate + Ammonia (R00997, EC 3.5.99.7). Catalysed by 1-aminocyclopropane-1-carboxylate deaminase: LMH87_011039.
- Methanol <=> Formaldehyde. Methanol + Oxygen <=> Formaldehyde + Hydrogen peroxide (R00608, EC 1.1.3.13). Catalysed by alcohol oxidase: LMH87_002913, LMH87_011435.
- Phytic acid <=> 1-Diphosinositol pentakisphosphate. ATP + Phytic acid <=> ADP + 1-Diphosinositol pentakisphosphate (R05799, EC 2.7.4.24). Catalysed by inositol-hexakisphosphate/diphosphoinositol-pentakisphosphate 1-kinase: LMH87_006915.
- 5-PP-InsP5 <=> 1D-myo-Inositol 1,5-bis(diphosphate) 2,3,4,6-tetrakisphosphate. ATP + 5-PP-InsP5 <=> ADP + 1D-myo-Inositol 1,5-bis(diphosphate) 2,3,4,6-tetrakisphosphate (R08964, EC 2.7.4.24). Catalysed by inositol-hexakisphosphate/diphosphoinositol-pentakisphosphate 1-kinase: LMH87_006915.
- 1-Acylglycerol <=> 1,2-Diacyl-sn-glycerol. Acyl-CoA + 1-Acylglycerol <=> CoA + 1,2-Diacyl-sn-glycerol (R03755, EC 2.3.1.22). Catalysed by 2-acylglycerol O-acyltransferase 2: LMH87_012051.
- 1-Acylglycerol <=> 1,2-Diacyl-sn-glycerol. 2,3-Dehydroacyl-CoA + 1-Acylglycerol <=> CoA + 1,2-Diacyl-sn-glycerol (R03756, EC 2.3.1.22). Catalysed by 2-acylglycerol O-acyltransferase 2: LMH87_012051.
- Lactosylceramide <=> Globotriaosylceramide. H2O + Globotriaosylceramide <=> D-Galactose + Lactosylceramide (R05961, EC 3.2.1.22). Catalysed by alpha-galactosidase: LMH87_001228, LMH87_002162, LMH87_005690, LMH87_009304, LMH87_010952, LMH87_011107.
- Globotriaosylceramide <=> Globoside. H2O + Globoside <=> N-Acetyl-D-galactosamine + Globotriaosylceramide (R05963, EC 3.2.1.52). Catalysed by hexosaminidase: LMH87_001338, LMH87_007836, LMH87_007915, LMH87_007924, LMH87_009265, LMH87_010631, LMH87_011369.
- GM3 <=> GM2. GM2 + H2O <=> GM3 + N-Acetyl-D-galactosamine (R06004, EC 3.2.1.52). Catalysed by hexosaminidase: LMH87_001338, LMH87_007836, LMH87_007915, LMH87_007924, LMH87_009265, LMH87_010631, LMH87_011369.
- Phosphatidylethanolamine <=> Phosphatidate. Phosphatidylethanolamine + H2O <=> Ethanolamine + Phosphatidate (R02051, EC 3.1.4.4). Catalysed by phospholipase D1/2: LMH87_000847, LMH87_006264, LMH87_006946.
- CDP-diacylglycerol <=> Phosphatidylglycerophosphate. CDP-diacylglycerol + sn-Glycerol 3-phosphate <=> CMP + Phosphatidylglycerophosphate (R01801, EC 2.7.8.5). Catalysed by CDP-diacylglycerol---glycerol-3-phosphate 3-phosphatidyltransferase: LMH87_010866.
- Phosphatidylglycerophosphate <=> Phosphatidylglycerol. Phosphatidylglycerophosphate + H2O <=> Phosphatidylglycerol + Orthophosphate (R02029, EC 3.1.3.27). Catalysed by phosphatidylglycerophosphatase: LMH87_002596.
- CDP-diacylglycerol + Phosphatidylglycerol <=> Cardiolipin. Phosphatidylglycerol + CDP-diacylglycerol <=> Cardiolipin + CMP (R02030, EC 2.7.8.41). Catalysed by cardiolipin synthase (CMP-forming): LMH87_008199.
- D-Glucose 6-phosphate <=> D-Glucose. ATP + D-Glucose <=> ADP + D-Glucose 6-phosphate (R00299, EC 2.7.1.1). Catalysed by hexokinase: LMH87_001363, LMH87_002294, LMH87_005151, LMH87_009112.
- D-Glucose 6-phosphate <=> D-Fructose 6-phosphate (R00771, EC 5.3.1.9). Catalysed by glucose-6-phosphate isomerase: LMH87_010053.
- D-Glucose 6-phosphate <=> 1D-myo-Inositol 3-phosphate (R07324, EC 5.5.1.4). Catalysed by myo-inositol-1-phosphate synthase: LMH87_000900.
- D-Ornithine <=> 5-Amino-2-oxopentanoic acid. D-Ornithine + H2O + Oxygen <=> 5-Amino-2-oxopentanoic acid + Ammonia + Hydrogen peroxide (R02457, EC 1.4.3.3). Catalysed by D-amino-acid oxidase: LMH87_011170, LMH87_012270.
- D-Ornithine <=> D-Arginine. D-Arginine + H2O <=> D-Ornithine + Urea (R02458, EC 3.5.3.10). Catalysed by guanidinobutyrase / D-arginase: LMH87_005384, LMH87_011701.
- Lactosylceramide <=> Glucosylceramide. Lactosylceramide + H2O <=> Glucosylceramide + D-Galactose (R03355, EC 3.2.1.23). Catalysed by beta-galactosidase: LMH87_007076.
- Lactosylceramide sulfate <=> Gangliotriaosylceramide-II3 sulfate. Gangliotriaosylceramide-II3 sulfate + H2O <=> Lactosylceramide sulfate + N-Acetyl-D-galactosamine (R12963, EC 3.2.1.52). Catalysed by hexosaminidase: LMH87_001338, LMH87_007836, LMH87_007915, LMH87_007924, LMH87_009265, LMH87_010631, LMH87_011369.
- Glutathione <=> Cys-Gly. Glutathione + H2O <=> Cys-Gly + L-Glutamate (R00494, EC 3.4.19.13). Catalysed by gamma-glutamyltranspeptidase / glutathione hydrolase: LMH87_000040, LMH87_008106, LMH87_008607.
- Cys-Gly <=> Glycine + L-Cysteine. Cys-Gly + H2O <=> L-Cysteine + Glycine (R00899, EC 3.4.13.-). Catalysed by Cys-Gly metallodipeptidase DUG1: LMH87_004048.
- Glutathione <=> (5-L-Glutamyl)-L-amino acid. Glutathione + L-Amino acid <=> Cys-Gly + (5-L-Glutamyl)-L-amino acid (R01262, EC 2.3.2.2). Catalysed by gamma-glutamyltranspeptidase / glutathione hydrolase: LMH87_000040, LMH87_008106, LMH87_008607.
- Glutathione <=> R-S-Glutathione. RX + Glutathione <=> Halide + R-S-Glutathione (R03522, EC 2.5.1.18). Catalysed by glutathione S-transferase: LMH87_000058, LMH87_000101, LMH87_000716, LMH87_001810, LMH87_002810, LMH87_003476, LMH87_004243, LMH87_004500, LMH87_004931, LMH87_005187, LMH87_008530, LMH87_008724, LMH87_009223, LMH87_010057, LMH87_011172.
- R-S-Glutathione <=> R-S-Cysteinylglycine. R-S-Glutathione + H2O <=> R-S-Cysteinylglycine + L-Glutamate (R03916, EC 2.3.2.2). Catalysed by gamma-glutamyltranspeptidase / glutathione hydrolase: LMH87_000040, LMH87_008106, LMH87_008607.
- R-S-Cysteinylglycine <=> S-Substituted L-cysteine. R-S-Cysteinylglycine + H2O <=> S-Substituted L-cysteine + Glycine (R04951, EC 3.4.13.-). Catalysed by Cys-Gly metallodipeptidase DUG1: LMH87_004048.
- Glutathione disulfide <=> Glutathione. 2 Glutathione + NADP+ <=> Glutathione disulfide + NADPH + H+ (R00115, EC 1.8.1.7). Catalysed by glutathione reductase (NADPH): LMH87_007861.
- Glutathione <=> 5-Oxoproline + Cys-Gly. Glutathione <=> Cys-Gly + 5-Oxoproline (R11861, EC 4.3.2.7). Catalysed by glutathione-specific gamma-glutamylcyclotransferase: LMH87_005001.
- Glutathione disulfide <=> Glutathione. 2 Glutathione + ROOH <=> Glutathione disulfide + H2O + ROH (R12578, EC 1.11.1.27). Catalysed by glutaredoxin/glutathione-dependent peroxiredoxin: LMH87_005905.
- Dolichyl diphosphate <=> Dolichyl phosphate. Dolichyl diphosphate + H2O <=> Dolichyl phosphate + Orthophosphate (R01004, EC 3.6.1.43). Catalysed by dolichyldiphosphatase: LMH87_004422.
- Nitroalkane <=> Nitrite. Ethylnitronate + Oxygen + Reduced FMN <=> Acetaldehyde + Nitrite + FMN + H2O (R00025, EC 1.13.12.16). Catalysed by nitronate monooxygenase: LMH87_001361, LMH87_010468.
- P1,P3-Bis(5'-adenosyl) triphosphate <=> ADP. P1,P3-Bis(5'-adenosyl) triphosphate + H2O <=> ADP + AMP (R00187, EC 3.6.1.29). Catalysed by bis(5'-adenosyl)-triphosphatase: LMH87_006312.
- 4-Hydroxy-2-oxoglutarate <=> Glyoxylate. 4-Hydroxy-2-oxoglutarate <=> Pyruvate + Glyoxylate (R00470, EC 4.1.3.16). Catalysed by 4-hydroxy-2-oxoglutarate aldolase: LMH87_003092, LMH87_011155.
- L-Asparagine <=> L-Aspartate. L-Asparagine + H2O <=> L-Aspartate + Ammonia (R00485, EC 3.5.1.1). Catalysed by L-asparaginase: LMH87_007025.
- Formamide <=> Ammonia. Formamide + H2O <=> Formate + Ammonia (R00524, EC 3.5.1.49). Catalysed by formamidase: LMH87_003398.
- Nitrile <=> Ammonia. Nitrile + 2 H2O <=> Carboxylate + Ammonia (R00540, EC 3.5.5.1). Catalysed by nitrilase: LMH87_003199.
- L-Asparagine <=> L-Aspartate. ATP + L-Aspartate + L-Glutamine + H2O <=> AMP + Diphosphate + L-Asparagine + L-Glutamate (R00578, EC 6.3.5.4). Catalysed by asparagine synthase (glutamine-hydrolysing): LMH87_000873, LMH87_007597.
- ITP <=> IDP. ITP + H2O <=> IDP + Orthophosphate (R00719, EC 3.6.1.5). Catalysed by Golgi apyrase: LMH87_000660.
- IDP <=> IMP. IDP + H2O <=> IMP + Orthophosphate (R00961, EC 3.6.1.5). Catalysed by Golgi apyrase: LMH87_000660.
- ITP <=> IMP. ITP + H2O <=> IMP + Diphosphate (R00720, EC 3.6.1.66). Catalysed by XTP/dITP diphosphohydrolase: LMH87_004522.
- ITP <=> IDP. ATP + IDP <=> ADP + ITP (R00722, EC 2.7.4.6). Catalysed by nucleoside-diphosphate kinase: LMH87_007312.
- Ethanol <=> Acetaldehyde. Ethanol + NADP+ <=> Acetaldehyde + NADPH + H+ (R00746, EC 1.1.1.2). Catalysed by alcohol dehydrogenase (NADP+): LMH87_002839, LMH87_008360, LMH87_008953, LMH87_012009.
- Ethanol <=> Acetaldehyde. Ethanol + NAD+ <=> Acetaldehyde + NADH + H+ (R00754, EC 1.1.1.1). Catalysed by S-(hydroxymethyl)glutathione dehydrogenase / alcohol dehydrogenase: LMH87_009407; alcohol dehydrogenase, propanol-preferring: LMH87_008624, LMH87_009680.
- 2-(alpha-Hydroxyethyl)thiamine diphosphate <=> Acetaldehyde. Acetaldehyde + Thiamin diphosphate <=> 2-(alpha-Hydroxyethyl)thiamine diphosphate (R00755, EC 4.1.1.1). Catalysed by pyruvate decarboxylase: LMH87_005815, LMH87_008268.
- Mannitol <=> D-Fructose. Mannitol + NADP+ <=> D-Fructose + NADPH + H+ (R00870, EC 1.1.1.138). Catalysed by mannitol 2-dehydrogenase (NADP+): LMH87_003094.
- D-Sorbitol <=> D-Fructose. D-Sorbitol + NAD+ <=> D-Fructose + NADH + H+ (R00875, EC 1.1.1.14). Catalysed by L-iditol 2-dehydrogenase: LMH87_001789.
- Dolichyl phosphate D-mannose <=> GDP-mannose + Dolichyl phosphate. GDP-mannose + Dolichyl phosphate <=> GDP + Dolichyl phosphate D-mannose (R01009, EC 2.4.1.83). Catalysed by dolichol-phosphate mannosyltransferase: LMH87_001154; dolichol phosphate-mannose biosynthesis regulatory protein: LMH87_003582; dolichol-phosphate mannosyltransferase subunit 3: LMH87_011142.
- D-Ribose <=> D-Ribose 5-phosphate. ATP + D-Ribose <=> ADP + D-Ribose 5-phosphate (R01051, EC 2.7.1.15). Catalysed by ribokinase: LMH87_006221.
- ADP-ribose <=> D-Ribose 5-phosphate. ADP-ribose + H2O <=> AMP + D-Ribose 5-phosphate (R01054, EC 3.6.1.13, 3.6.1.-). Catalysed by ADP-ribose diphosphatase: LMH87_011825.
- Nicotinamide-beta-riboside <=> Nicotinamide. Nicotinamide-beta-riboside + H2O <=> Nicotinamide + D-Ribose (R01273, EC 3.2.2.3). Catalysed by uridine nucleosidase: LMH87_005528.
- 2-Oxosuccinamate <=> Oxaloacetate. 2-Oxosuccinamate + H2O <=> Oxaloacetate + Ammonia (R00348, EC 3.5.1.3). Catalysed by omega-amidase: LMH87_000829.
- Acyl-[acyl-carrier protein] <=> trans-2,3-Dehydroacyl-[acyl-carrier protein]. Acyl-[acyl-carrier protein] + NADP+ <=> trans-2,3-Dehydroacyl-[acyl-carrier protein] + NADPH + H+ (R01404, EC 1.3.1.-). Catalysed by fatty acid synthase subunit beta, fungi type: LMH87_006937; mitochondrial enoyl-[acyl-carrier protein] reductase / trans-2-enoyl-CoA reductase: LMH87_002240.
- Formamide <=> Hydrogen cyanide. Formamide <=> Hydrogen cyanide + H2O (R01408, EC 4.2.1.66). Catalysed by cyanide hydratase: LMH87_003088.
- 1,4-beta-D-Xylan <=> D-Xylose. D-Xylose + 1,4-beta-D-Xylan <=> 1,4-beta-D-Xylan + H2O (R01433, EC 3.2.1.37). Catalysed by xylan 1,4-beta-xylosidase: LMH87_006865.
- D-Arabinono-1,4-lactone <=> Dehydro-D-arabinono-1,4-lactone. D-Arabinono-1,4-lactone + Oxygen <=> Dehydro-D-arabinono-1,4-lactone + Hydrogen peroxide (R02715, EC 1.1.3.37). Catalysed by D-arabinono-1,4-lactone oxidase: LMH87_002178.
- D-Xylose <=> D-Xylonolactone. D-Xylose + NADP+ <=> D-Xylonolactone + NADPH + H+ (R01430, EC 1.1.1.179). Catalysed by D-xylose 1-dehydrogenase (NADP+, D-xylono-1,5-lactone-forming): LMH87_012333.
- Deoxycytidine <=> dCMP. dCMP + H2O <=> Deoxycytidine + Orthophosphate (R01664, EC 3.1.3.5, 3.1.3.89). Catalysed by 5'/3'-nucleotidase: LMH87_008132; 5'-deoxynucleotidase: LMH87_010017.
- Pyridoxal <=> Pyridoxine. Pyridoxine + NADP+ <=> Pyridoxal + NADPH + H+ (R01708, EC 1.1.1.65). Catalysed by pyridoxine 4-dehydrogenase: LMH87_003813.
- Pyridoxal <=> Pyridoxamine. Pyridoxamine + H2O + Oxygen <=> Pyridoxal + Ammonia + Hydrogen peroxide (R01710, EC 1.4.3.5). Catalysed by pyridoxamine 5'-phosphate oxidase: LMH87_006358.
- Pyridoxal <=> Pyridoxine. Pyridoxine + Oxygen <=> Pyridoxal + Hydrogen peroxide (R01711, EC 1.4.3.5). Catalysed by pyridoxamine 5'-phosphate oxidase: LMH87_006358.
- (R)-S-Lactoylglutathione <=> (R)-Lactate. (R)-S-Lactoylglutathione + H2O <=> Glutathione + (R)-Lactate (R01736, EC 3.1.2.6). Catalysed by hydroxyacylglutathione hydrolase: LMH87_004412.
- O-Acetyl-L-homoserine <=> L-Homoserine. Acetyl-CoA + L-Homoserine <=> CoA + O-Acetyl-L-homoserine (R01776, EC 2.3.1.31). Catalysed by homoserine O-acetyltransferase/O-succinyltransferase: LMH87_010030.
- Quinate <=> 3-Dehydroquinate. Quinate + NAD+ <=> 3-Dehydroquinate + NADH + H+ (R01872, EC 1.1.1.24). Catalysed by quinate dehydrogenase: LMH87_005397.
- ADP-ribose <=> alpha-D-Ribose 1-phosphate. ADP-ribose + H2O <=> alpha-D-Ribose 1-phosphate + AMP (R01885, EC 3.6.1.21). Catalysed by ADP-sugar diphosphatase: LMH87_011826.
- D-Glucosamine <=> D-Glucosamine 6-phosphate. ATP + D-Glucosamine <=> ADP + D-Glucosamine 6-phosphate (R01961, EC 2.7.1.1). Catalysed by hexokinase: LMH87_001363, LMH87_002294, LMH87_005151, LMH87_009112.

The pathway described above: Metabolic pathways - Akanthomyces muscarius
KEGG pathway amus01100
